# Cardiolipin Biosynthesis CL(i-13:0/i-19:0/a-17:0/i-12:0)[rac] (SMP0473103)

Organism: Homo sapiens
Category: Metabolite Pathway / Metabolic

## Description
Cardiolipin (CL) is an important component of the inner mitochondrial membrane where it constitutes about 20% of the total lipid composition. It is essential for the optimal function of numerous enzymes that are involved in mitochondrial energy metabolism (Wikipedia). Cardiolipin biosynthesis occurs mainly in the mitochondria, but there also exists an alternative synthesis route for CDP-diacylglycerol that takes place in the endoplasmic reticulum. This second route may supplement this pathway. All membrane-localized enzymes are coloured dark green in the image. First, dihydroxyacetone phosphate (or glycerone phosphate) from glycolysis is used by the cytosolic enzyme glycerol-3-phosphate dehydrogenase [NAD(+)] to synthesize sn-glycerol 3-phosphate. Second, the mitochondrial outer membrane enzyme glycerol-3-phosphate acyltransferase esterifies an acyl-group to the sn-1 position of sn-glycerol 3-phosphate to form 1-acyl-sn-glycerol 3-phosphate (lysophosphatidic acid or LPA). Third, the enzyme 1-acyl-sn-glycerol-3-phosphate acyltransferase converts LPA into phosphatidic acid (PA or 1,2-diacyl-sn-glycerol 3-phosphate) by esterifying an acyl-group to the sn-2 position of the glycerol backbone. PA is then transferred to the inner mitochondrial membrane to continue cardiolipin synthesis. Fourth, magnesium-dependent phosphatidate cytidylyltransferase catalyzes the conversion of PA into CDP-diacylglycerol. Fifth, CDP-diacylglycerol--glycerol-3-phosphate 3-phosphatidyltransferase synthesizes phosphatidylglycerophosphate (PGP). Sixth, phosphatidylglycerophosphatase and protein-tyrosine phosphatase dephosphorylates PGP to form phosphatidylglycerol (PG). Last, cardiolipin synthase catalyzes the synthesis of cardiolipin by transferring a phosphatidyl group from a second CDP-diacylglycerol to PG. It requires a divalent metal cation cofactor.

## References
PMID 16678169, PMID 21173190, PMID 22409430, PMID 16460752, PMID 24549054, PMID 7772607, PMID 14702039, PMID 17974005